Fatty acid biosynthesis (odd-chain) in Homo sapiens
Subsystem of blankName (saracardoso/Metabolic_Models), a genome-scale metabolic model of Homo sapiens. It holds 29 reactions and 1 gene.

- [ACP] + propanoyl-CoA → CoA + propanoyl-[ACP] in the cytosol. MAR02227 (EC 2.3.1.85), encoded by FASN.
- H+ + malonyl-[ACP] + propanoyl-[ACP] → [ACP] + 3-oxopentanoyl-[ACP] + CO2 in the cytosol. MAR02228 (EC 2.3.1.85), encoded by FASN.
- 3-oxopentanoyl-[ACP] + H+ + NADPH → 3-hydroxypentanoyl-[ACP] + NADP+ in the cytosol. MAR02229 (EC 2.3.1.85), encoded by FASN.
- 3-hydroxypentanoyl-[ACP] → (2E)-pentenoyl-[ACP] + H2O in the cytosol. MAR02230 (EC 2.3.1.85), encoded by FASN.
- (2E)-pentenoyl-[ACP] + H+ + NADPH → NADP+ + pentanoyl-[ACP] in the cytosol. MAR02231 (EC 2.3.1.85), encoded by FASN.
- H+ + malonyl-[ACP] + pentanoyl-[ACP] → [ACP] + 3-oxoheptanoyl-[ACP] + CO2 in the cytosol. MAR02232 (EC 2.3.1.85), encoded by FASN.
- 3-oxoheptanoyl-[ACP] + H+ + NADPH → 3-hydroxyheptanoyl-[ACP] + NADP+ in the cytosol. MAR02233 (EC 2.3.1.85), encoded by FASN.
- 3-hydroxyheptanoyl-[ACP] → (2E)-heptenoyl-[ACP] + H2O in the cytosol. MAR02234 (EC 2.3.1.85), encoded by FASN.
- (2E)-heptenoyl-[ACP] + H+ + NADPH → heptanoyl-[ACP] + NADP+ in the cytosol. MAR02235 (EC 2.3.1.85), encoded by FASN.
- H+ + heptanoyl-[ACP] + malonyl-[ACP] → [ACP] + 3-oxononanoyl-[ACP] + CO2 in the cytosol. MAR02236 (EC 2.3.1.85), encoded by FASN.
- 3-oxononanoyl-[ACP] + H+ + NADPH → 3-hydroxynonanoyl-[ACP] + NADP+ in the cytosol. MAR02237 (EC 2.3.1.85), encoded by FASN.
- 3-hydroxynonanoyl-[ACP] → (2E)-nonenoyl-[ACP] + H2O in the cytosol. MAR02238 (EC 2.3.1.85), encoded by FASN.
- (2E)-nonenoyl-[ACP] + H+ + NADPH → NADP+ + nonanoyl-[ACP] in the cytosol. MAR02239 (EC 2.3.1.85), encoded by FASN.
- H+ + malonyl-[ACP] + nonanoyl-[ACP] → [ACP] + 3-oxoundecanoyl-[ACP] + CO2 in the cytosol. MAR02240 (EC 2.3.1.85), encoded by FASN.
- 3-oxoundecanoyl-[ACP] + H+ + NADPH → 3-hydroxyundecanoyl-[ACP] + NADP+ in the cytosol. MAR02241 (EC 2.3.1.85), encoded by FASN.
- 3-hydroxyundecanoyl-[ACP] → (2E)-undecenoyl-[ACP] + H2O in the cytosol. MAR02242 (EC 2.3.1.85), encoded by FASN.
- (2E)-undecenoyl-[ACP] + H+ + NADPH → NADP+ + undecanoyl-[ACP] in the cytosol. MAR02243 (EC 2.3.1.85), encoded by FASN.
- H+ + malonyl-[ACP] + undecanoyl-[ACP] → [ACP] + 3-oxotridecanoyl-[ACP] + CO2 in the cytosol. MAR02244 (EC 2.3.1.85), encoded by FASN.
- 3-oxotridecanoyl-[ACP] + H+ + NADPH → 3-hydroxytridecanoyl-[ACP] + NADP+ in the cytosol. MAR02245 (EC 2.3.1.85), encoded by FASN.
- 3-hydroxytridecanoyl-[ACP] → (2E)-tridecenoyl-[ACP] + H2O in the cytosol. MAR02246 (EC 2.3.1.85), encoded by FASN.
- (2E)-tridecenoyl-[ACP] + H+ + NADPH → NADP+ + tridecanoyl-[ACP] in the cytosol. MAR02247 (EC 2.3.1.85), encoded by FASN.
- H+ + malonyl-[ACP] + tridecanoyl-[ACP] → [ACP] + 3-oxopentadecanoyl-[ACP] + CO2 in the cytosol. MAR02249 (EC 2.3.1.85), encoded by FASN.
- 3-oxopentadecanoyl-[ACP] + H+ + NADPH → 3-hydroxypentadecanoyl-[ACP] + NADP+ in the cytosol. MAR02250 (EC 2.3.1.85), encoded by FASN.
- 3-hydroxypentadecanoyl-[ACP] → (2E)-pentadecenoyl-[ACP] + H2O in the cytosol. MAR02251 (EC 2.3.1.85), encoded by FASN.
- (2E)-pentadecenoyl-[ACP] + H+ + NADPH → NADP+ + pentadecanoyl-[ACP] in the cytosol. MAR02252 (EC 2.3.1.85), encoded by FASN.
- H+ + malonyl-[ACP] + pentadecanoyl-[ACP] → [ACP] + 3-oxoheptadecanoyl-[ACP] + CO2 in the cytosol. MAR02254 (EC 2.3.1.85), encoded by FASN.
- 3-oxoheptadecanoyl-[ACP] + H+ + NADPH → 3-hydroxyheptadecanoyl-[ACP] + NADP+ in the cytosol. MAR02255 (EC 2.3.1.85), encoded by FASN.
- 3-hydroxyheptadecanoyl-[ACP] → (2E)-heptadecenoyl-[ACP] + H2O in the cytosol. MAR02256 (EC 2.3.1.85), encoded by FASN.
- (2E)-heptadecenoyl-[ACP] + H+ + NADPH → heptadecanoyl-[ACP] + NADP+ in the cytosol. MAR02257 (EC 2.3.1.85), encoded by FASN.